One subsystem of halo_keggmodel_10 (Halo-GEM), a genome-scale metabolic model of an organism that the file does not name: 5 reactions and 6 genes.

- NAD+ + CoA + Acetaldehyde ⇌ NADH + Acetyl-CoA + H+ in the system. acetaldehyde:NAD+ oxidoreductase (CoA-acetylating) (EC 1.2.1.10), encoded by g2371. Included by getKEGGModelFromOrganism (using HMMs)
- Pyruvate + Acetaldehyde ⇌ 4-Hydroxy-2-oxopentanoate in the system. 4-hydroxy-2-oxopentanoate pyruvate-lyase (acetaldehyde-forming) (EC 4.1.3.39), encoded by g2372. Included by getKEGGModelFromOrganism (using HMMs)
- H2O + 2-Hydroxy-2,4-pentadienoate ⇌ 4-Hydroxy-2-oxopentanoate in the system. 4-hydroxy-2-oxopentanoate hydro-lyase (2-oxopent-4-enoate-forming) (EC 4.2.1.80), encoded by g2370. Included by getKEGGModelFromOrganism (using HMMs)
- 2-Hydroxymuconate ⇌ gamma-Oxalocrotonate in the system. 4-oxalocrotonate tautomerase (EC 5.3.2.6), encoded by g2806 or g3449. Included by getKEGGModelFromOrganism (using HMMs)
- gamma-Oxalocrotonate ⇌ CO2 + 2-Hydroxy-2,4-pentadienoate in the system. 4-Oxalocrotonate carboxy-lyase (EC 4.1.1.77), encoded by g2373. Included by getKEGGModelFromOrganism (using HMMs)

Subsystem: Dioxin degradation